A KEGG organism pathway
Organism: Escherichia coli DH1 (Prokaryotes > Bacteria > Enterobacteria > Escherichia)
Genes are placed on KEGG's reference pathway by orthology. The organism may not use every step.

## Reactions
L-Tryptophan => Indole. L-Tryptophan + H2O <=> Indole + Pyruvate + Ammonia (R00673, EC 4.1.99.1). Catalysed by tryptophanase: EcDH1_4259.
3-Hydroxyanthranilate => Cinnavalininate. 2 3-Hydroxyanthranilate + 4 Oxygen <=> Cinnavalininate + 2 Superoxide + 2 Hydrogen peroxide + 2 H+ (R02670, EC 1.11.1.21, 1.11.1.6). Catalysed by catalase: EcDH1_1910; catalase-peroxidase: EcDH1_4043.
2-Oxoadipate => Glutaryl-CoA. 2-Oxoadipate + CoA + NAD+ <=> Glutaryl-CoA + CO2 + NADH + H+ (R01933, EC 1.2.1.-). Catalysed by dihydrolipoyl dehydrogenase: EcDH1_3486; 2-oxoglutarate dehydrogenase E2 component (dihydrolipoamide succinyltransferase): EcDH1_2909.
Crotonoyl-CoA => (S)-3-Hydroxybutanoyl-CoA. (S)-3-Hydroxybutanoyl-CoA <=> Crotonoyl-CoA + H2O (R03026, EC 4.2.1.17). Catalysed by enoyl-CoA hydratase: EcDH1_2252; 3-hydroxyacyl-CoA dehydrogenase / enoyl-CoA hydratase / 3-hydroxybutyryl-CoA epimerase: EcDH1_1316; 3-hydroxyacyl-CoA dehydrogenase / enoyl-CoA hydratase / 3-hydroxybutyryl-CoA epimerase / enoyl-CoA isomerase: EcDH1_4135.
(S)-3-Hydroxybutanoyl-CoA => Acetoacetyl-CoA. (S)-3-Hydroxybutanoyl-CoA + NAD+ <=> Acetoacetyl-CoA + NADH + H+ (R01975, EC 1.1.1.35). Catalysed by 3-hydroxyacyl-CoA dehydrogenase / enoyl-CoA hydratase / 3-hydroxybutyryl-CoA epimerase: EcDH1_1316; 3-hydroxyacyl-CoA dehydrogenase / enoyl-CoA hydratase / 3-hydroxybutyryl-CoA epimerase / enoyl-CoA isomerase: EcDH1_4135.
Acetoacetyl-CoA => Acetyl-CoA. 2 Acetyl-CoA <=> CoA + Acetoacetyl-CoA (R00238, EC 2.3.1.9). Catalysed by acetyl-CoA C-acetyltransferase: EcDH1_0846, EcDH1_1434.

## Compounds on the reference map, across all species
Acetyl-CoA; L-Tryptophan; Anthranilate; 2-Oxoadipate; L-Kynurenine; Indolepyruvate; Acetoacetyl-CoA; Tryptamine; Indole; Glutaryl-CoA; 3-Hydroxyanthranilate; Indole-3-acetaldehyde; 5-Hydroxy-L-tryptophan; Serotonin; Crotonoyl-CoA; Indole-3-acetate; Indole-3-ethanol; N-Acetylserotonin; 7,8-Dihydroxykynurenate; (S)-3-Hydroxybutanoyl-CoA; 7,8-Dihydro-7,8-dihydroxykynurenate; 4-(2-Aminophenyl)-2,4-dioxobutanoate; Melatonin; 4-Hydroxy-2-quinolinecarboxylic acid; 2-Aminophenol; 2-Aminophenoxazin-3-one; N-Acetylisatin; 2-Aminomuconate; N-Acetylindoxyl; Xanthurenic acid; (Indol-3-yl)acetamide; L-Formylkynurenine; 2,3-Dihydroxyindole; Indole-3-acetaldehyde oxime; 3-Indoleacetonitrile; 3-Hydroxy-L-kynurenine; (Indol-3-yl)glycolaldehyde; gamma-Oxalocrotonate; 2-Formylaminobenzaldehyde; Quinolinate; 2-Aminomuconate semialdehyde; 2-Amino-3-carboxymuconate semialdehyde; 5-Hydroxyindoleacetaldehyde; 5-Hydroxyindoleacetate; 3-Hydroxykynurenamine; 4,8-Dihydroxyquinoline; 5-Hydroxykynurenamine; 4,6-Dihydroxyquinoline; Cinnavalininate; 5-(3'-Carboxy-3'-oxopropenyl)-4,6-dihydroxypicolinate; Formyl-N-acetyl-5-methoxykynurenamine; 6-Hydroxymelatonin; 3-Methylindolepyruvate; 4-(2-Amino-3-hydroxyphenyl)-2,4-dioxobutanoate; 5-Hydroxyindolepyruvate; Formyl-5-hydroxykynurenamine; 5-Hydroxy-N-formylkynurenine; 5-Hydroxykynurenine; 4-(2-Amino-5-hydroxyphenyl)-2,4-dioxobutanoate; Formylanthranilate; 5-(2'-Formylethyl)-4,6-dihydroxypicolinate; 5-(2'-Carboxyethyl)-4,6-dihydroxypicolinate; 5-(3'-Carboxy-3'-oxopropyl)-4,6-dihydroxypicolinate; Indoxyl; 5-Methoxytryptamine; 5-Methoxyindoleacetate; 6-Hydroxykynurenate; 8-Methoxykynurenate; 3-Methoxyanthranilate; 5-Hydroxyindoleacetylglycine; 3-Methyldioxyindole; 2-Formaminobenzoylacetate; Glucobrassicin; N-Methylserotonin; N-Methyltryptamine; Skatole; Picolinic acid; Indolylmethylthiohydroximate; Indolylmethyl-desulfoglucosinolate; S-(Indolylmethylthiohydroximoyl)-L-cysteine; N-Hydroxyl-tryptamine; (R)-(Indol-3-yl)lactate; 2-Oxoindole-3-acetate; Didemethylasterriquinone D

The pathway described above: Tryptophan metabolism - Escherichia coli DH1
KEGG pathway edh00380
Class: Metabolism > Amino acid metabolism

## Related pathways
Glycolysis / Gluconeogenesis; Benzoate degradation; Phenylalanine, tyrosine and tryptophan biosynthesis; Aminobenzoate degradation; Nicotinate and nicotinamide metabolism
